One subsystem of Lactobacillus parabuchneri strain FAM23167 (Tjmoutinho/Lactobacillus), a genome-scale metabolic model of Lentilactobacillus parabuchneri: 13 reactions and 12 genes.
The model file names no subsystems; reactions are grouped by the subsystem or pathway that their identifiers have in BiGG, VMH, KEGG or MetaCyc, so a group may be only a fragment of its pathway.

1. 5-Amino-2-oxopentanoate:2-oxoglutarate aminotransferase, EC 2.6.1.9
   2-Oxoglutarate + L-histidinol-phosphate <-> L-Glutamate + imidazole acetol-phosphate  (cytosol)
   Genes: 152331_._27_._peg_._191

2. N-Formimino-L-glutamate formiminohydrolase, EC 3.5.3.8
   L-Glutamate + Formamide -> H2O + N-Formimino-L-glutamate  (cytosol)
   Genes: 152331_._27_._peg_._523

3. 5-Formiminotetrahydrofolate:L-glutamate N-formiminotransferase, EC 2.1.2.5
   L-Glutamate + 5-Formiminotetrahydrofolate <-> Tetrahydrofolate + N-Formimino-L-glutamate  (cytosol)
   Genes: 152331_._27_._peg_._2375 or 152331_._27_._peg_._2376

4. L-Histidinol-phosphate phosphohydrolase, EC 3.1.3.15
   H2O + L-histidinol-phosphate -> Phosphate + L-Histidinol  (cytosol)
   Genes: 152331_._27_._peg_._200

5. L-Histidinol:NAD+ oxidoreductase, EC 1.1.1.23
   NAD + L-Histidinol <-> NADH + H+ + L-Histidinal  (cytosol)
   Genes: 152331_._27_._peg_._264 or 152331_._27_._peg_._264

6. L-Histidinal:NAD+ oxidoreductase, EC 1.1.1.23
   H2O + NAD + L-Histidinal -> NADH + 2 H+ + L-Histidine  (cytosol)
   Genes: 152331_._27_._peg_._264 or 152331_._27_._peg_._264

7. beta-Alanyl-N(pai)-methyl-L-histidine hydrolase, EC 3.4.13.20, 3.4.13.5
   H2O + Anserine <-> beta-Alanine + 1-Methylhistidine  (cytosol)
   Genes: 152331_._27_._peg_._2603

8. N-Formyl-L-aspartate amidohydrolase, EC 3.5.1.15, 3.5.1.8
   H2O + N-Formyl-L-aspartate <-> L-Aspartate + Formate  (cytosol)
   Genes: 152331_._27_._peg_._2022

9. Phosphoribosyl-ATP pyrophosphohydrolase, EC 3.6.1.31
   H2O + Phosphoribosyl-ATP -> PPi + 2 H+ + Phosphoribosyl-AMP  (cytosol)
   Genes: 152331_._27_._peg_._192

10. 1-(5-phospho-D-ribosyl)-AMP 1,6-hydrolase, EC 3.5.4.19
   H2O + Phosphoribosyl-AMP <-> phosphoribosylformiminoaicar-phosphate  (cytosol)
   Genes: 152331_._27_._peg_._192

11. N-(5'-Phospho-D-ribosylformimino)-5-amino-1- (5''-phospho-D-ribosyl)-4-imidazolecarboxamide ketol-isomerase, EC 5.3.1.16
   H+ + phosphoribosylformiminoaicar-phosphate <-> phosphoribulosylformimino-AICAR-phosphate  (cytosol)
   Genes: 152331_._27_._peg_._195

12. Imidazole-glycerol-3-phosphate synthase, EC 2.4.2.-, 4.1.3.-, 4.3.2.10
   L-Glutamine + phosphoribulosylformimino-AICAR-phosphate -> L-Glutamate + 2 H+ + D-erythro-imidazol-glycerol-phosphate + AICAR  (cytosol)
   Genes: 152331_._27_._peg_._194

13. D-erythro-1-(Imidazol-4-yl)glycerol 3-phosphate hydro-lyase, EC 4.2.1.19
   D-erythro-imidazol-glycerol-phosphate -> H2O + imidazole acetol-phosphate  (cytosol)
   Genes: 152331_._27_._peg_._197

Subsystem: Histidine metabolism